Lactobacillus casei strain Lc1542 (Tjmoutinho/Lactobacillus): Phenylalanine, tyrosine and tryptophan biosynthesis
Organism: Lacticaseibacillus casei
7 reactions and 9 genes.
The model file names no subsystems; reactions are grouped by the subsystem or pathway that their identifiers have in BiGG, VMH, KEGG or MetaCyc, so a group may be only a fragment of its pathway.

1. Shikimate:NADP+ 3-oxidoreductase (rxn01740_c), EC 1.1.1.25, 1.1.1.282
   NADP + Shikimate <=> NADPH + H+ + 3-Dehydroshikimate  (cytosol)
   Genes: 1582__SBML_DOT0SBML_DOT__peg_._2022 or 1582__SBML_DOT0SBML_DOT__peg_._2024

2. L-arogenate:2-oxoglutarate aminotransferase (rxn01270_c), EC 2.6.1.57, 2.6.1.78
   Oxaloacetate + Pretyrosine <=> L-Aspartate + Prephenate  (cytosol)
   Genes: 1582__SBML_DOT0SBML_DOT__peg_._2038 or 1582__SBML_DOT0SBML_DOT__peg_._2223

3. N-(5-Phospho-D-ribosyl)anthranilate:pyrophosphate phosphoribosyl-transferase (rxn00791_c), EC 2.4.2.18
   Anthranilate + PRPP => PPi + H+ + N-5-phosphoribosyl-anthranilate  (cytosol)
   Genes: 1582__SBML_DOT0SBML_DOT__peg_._476

4. N-(5-Phospho-beta-D-ribosyl)anthranilate ketol-isomerase (rxn02508_c), EC 5.3.1.24
   N-5-phosphoribosyl-anthranilate <=> 1-(2-carboxyphenylamino)-1-deoxyribulose 5-phosphate  (cytosol)
   Genes: 1582__SBML_DOT0SBML_DOT__peg_._474

5. 1-(2-Carboxyphenylamino)-1-deoxy-D-ribulose-5-phosphate carboxy-lyase(cyclizing) (rxn02507_c), EC 4.1.1.48
   H+ + 1-(2-carboxyphenylamino)-1-deoxyribulose 5-phosphate => H2O + CO2 + Indoleglycerol phosphate  (cytosol)
   Genes: 1582__SBML_DOT0SBML_DOT__peg_._475

6. (1S,2R)-1-C-(indol-3-yl)glycerol 3-phosphate D-glyceraldehyde-3-phosphate-lyase (rxn01682_c), EC 4.1.2.8, 4.2.1.20
   Indoleglycerol phosphate <=> Glyceraldehyde3-phosphate + indol  (cytosol)
   Genes: 1582__SBML_DOT0SBML_DOT__peg_._472 and 1582__SBML_DOT0SBML_DOT__peg_._473

7. L-serine hydro-lyase (adding indole; L-tryptophan-forming) (rxn00474_c), EC 4.2.1.122, 4.2.1.20
   L-Serine + indol => H2O + L-Tryptophan  (cytosol)
   Genes: 1582__SBML_DOT0SBML_DOT__peg_._472 and 1582__SBML_DOT0SBML_DOT__peg_._473